# Cardiolipin Biosynthesis CL(i-13:0/a-21:0/i-15:0/i-18:0) (SMP0056408, PW057326)

Organism: Homo sapiens
Category: Disease

## Description
Cardiolipin (CL) is an important component of the inner mitochondrial membrane where it constitutes about 20% of the total lipid composition. It is essential for the optimal function of numerous enzymes that are involved in mitochondrial energy metabolism. (Wikipedia) Cardiolipin biosynthesis occurs mainly in the mitochondria, but there also exists an alternative synthesis route for CDP-diacylglycerol that takes place in the endoplasmic reticulum. This second route may supplement this pathway. All membrane-localized enzymes are coloured dark green in the image. First, dihydroxyacetone phosphate (or glycerone phosphate) from glycolysis is used by the cytosolic enzyme glycerol-3-phosphate dehydrogenase [NAD(+)] to synthesize sn-glycerol 3-phosphate. Second, the mitochondrial outer membrane enzyme glycerol-3-phosphate acyltransferase esterifies an acyl-group to the sn-1 position of sn-glycerol 3-phosphate to form 1-acyl-sn-glycerol 3-phosphate (lysophosphatidic acid or LPA). Third, the enzyme 1-acyl-sn-glycerol-3-phosphate acyltransferase converts LPA into phosphatidic acid (PA or 1,2-diacyl-sn-glycerol 3-phosphate) by esterifying an acyl-group to the sn-2 position of the glycerol backbone. PA is then transferred to the inner mitochondrial membrane to continue cardiolipin synthesis. Fourth, magnesium-dependent phosphatidate cytidylyltransferase catalyzes the conversion of PA into CDP-diacylglycerol. Fifth, CDP-diacylglycerol--glycerol-3-phosphate 3-phosphatidyltransferase synthesizes phosphatidylglycerophosphate (PGP). Sixth, phosphatidylglycerophosphatase and protein-tyrosine phosphatase dephosphorylates PGP to form phosphatidylglycerol (PG). Last, cardiolipin synthase catalyzes the synthesis of cardiolipin by transferring a phosphatidyl group from a second CDP-diacylglycerol to PG. It requires a divalent metal cation cofactor. Newly synthesized cardiolipins undergo remodeling, a process carried out by the enzyme tafazzin. A mutated tafazzin gene disrupts this post-synthetic remodeling and causes Barth syndrome (BTHS), an X-linked human disease (PMID: 16973164). BTHS patients seem to lack acyl specificity and consequently, many potential cardiolipin species can exist (PMID: 16226238).

## Reactions
1. NADH + Dihydroxyacetone phosphate + Hydrogen Ion => NAD + Glycerol 3-phosphate; catalysed by Glycerol-3-phosphate dehydrogenase [NAD(+)], cytoplasmic (GPD1)
2. Isotridecanoyl-CoA + Glycerol 3-phosphate => Coenzyme A + LPA(i-13:0/0:0); catalysed by Glycerol-3-phosphate acyltransferase 1, mitochondrial (GPAM)
3. LPA(i-13:0/0:0) + Anteisoheneicosanoyl-CoA => Coenzyme A + PA(i-13:0/a-21:0); catalysed by 1-acyl-sn-glycerol-3-phosphate acyltransferase epsilon (AGPAT5)
4. Cytidine triphosphate + PA(i-13:0/a-21:0) => Pyrophosphate + CDP-DG(i-13:0/a-21:0); catalysed by Phosphatidate cytidylyltransferase 2 (CDS2); EC 2.7.7.41
5. CDP-DG(i-13:0/a-21:0) + Glycerol 3-phosphate => Cytidine monophosphate + PGP(i-13:0/a-21:0); catalysed by CDP-diacylglycerol--glycerol-3-phosphate 3-phosphatidyltransferase, mitochondrial (PGS1); EC 2.7.8.5
6. PGP(i-13:0/a-21:0) + Water => PG(i-13:0/a-21:0) + Phosphate; catalysed by Phosphatidylglycerophosphatase and protein-tyrosine phosphatase 1 (PTPMT1)
7. CDP-DG(i-15:0/i-18:0) + PG(i-13:0/a-21:0) => CL(i-13:0/a-21:0/i-15:0/i-18:0) + Cytidine monophosphate; catalysed by Cardiolipin synthase (CRLS1)

## Linked pathways
Glycolysis via Dihydroxyacetone phosphate

## Proteins
Phosphatidate cytidylyltransferase 2 (CDS2, O95674); Cardiolipin synthase (CRLS1, Q9UJA2); CDP-diacylglycerol--glycerol-3-phosphate 3-phosphatidyltransferase, mitochondrial (PGS1, Q32NB8); Glycerol-3-phosphate acyltransferase 1, mitochondrial (GPAM, Q9HCL2); Glycerol-3-phosphate dehydrogenase [NAD(+)], cytoplasmic (GPD1, P21695); Phosphatidylglycerophosphatase and protein-tyrosine phosphatase 1 (PTPMT1, Q8WUK0); 1-acyl-sn-glycerol-3-phosphate acyltransferase epsilon (AGPAT5, Q9NUQ2)

## Metabolites
Anteisoheneicosanoyl-CoA; CDP-DG(i-13:0/a-21:0); CDP-DG(i-15:0/i-18:0); CL(i-13:0/a-21:0/i-15:0/i-18:0); Coenzyme A; Cytidine monophosphate; Cytidine triphosphate; Dihydroxyacetone phosphate; Glycerol 3-phosphate; Hydrogen Ion; Isotridecanoyl-CoA; LPA(i-13:0/0:0); NAD; NADH; PA(i-13:0/a-21:0); PG(i-13:0/a-21:0); PGP(i-13:0/a-21:0); Phosphate; Pyrophosphate; Water

## References
PMID 16678169, PMID 21173190, PMID 22409430, PMID 18238778, PMID 16460752, PMID 24549054, PMID 7772607, PMID 14702039, PMID 17974005